KBase model GCF_001951175.1: Reactions with no subsystem (part 2 of 2)
Organism: Companilactobacillus crustorum
220 reactions and 171 genes.

103. 4-methyl-hexanoyl-ACP:malonyl-[acyl-carrier-protein] C-acyltransferase (decarboxylating) (rxn05363_c0), EC 2.3.1.0
   Malonyl-acyl-carrierprotein- + 4-methyl-hexanoyl-ACP -> CO2 + ACP + 6-methyl-3-oxo-octanoyl-ACP  (cytosol)

104. 6-methyl-3-oxo-octanoyl-ACP:NADP+ oxidoreductase (rxn05364_c0), EC 1.1.1.0
   NADPH + H+ + 6-methyl-3-oxo-octanoyl-ACP -> NADP + 6-methyl-3-hydroxy-octanoyl-ACP  (cytosol)

105. 6-methyl-3-hydroxy-octanoyl-ACP hydro-lyase (rxn05365_c0), EC 4.2.1.0
   6-methyl-3-hydroxy-octanoyl-ACP -> H2O + 6-methyl-trans-oct-2-enoyl-ACP  (cytosol)

106. 6-methyl-trans-oct-2-enoyl-ACP:NADP+ oxidoreductase (A-specific) (rxn05366_c0), EC 1.3.1.0
   NADPH + H+ + 6-methyl-trans-oct-2-enoyl-ACP -> NADP + 6-methyl-octanoyl-ACP  (cytosol)
   Genes: BI355_RS11140

107. 6-methyl-octanoyl-ACP:malonyl-[acyl-carrier-protein] C-acyltransferase (decarboxylating) (rxn05367_c0), EC 2.3.1.0
   Malonyl-acyl-carrierprotein- + 6-methyl-octanoyl-ACP -> CO2 + ACP + 8-methyl-3-oxo-decanoyl-ACP  (cytosol)

108. 8-methyl-3-oxo-decanoyl-ACP:NADP+ oxidoreductase (rxn05368_c0), EC 1.1.1.0
   NADPH + H+ + 8-methyl-3-oxo-decanoyl-ACP -> NADP + 8-methyl-3-hydroxy-decanoyl-ACP  (cytosol)

109. 8-methyl-3-hydroxy-decanoyl-ACP hydro-lyase (rxn05369_c0), EC 4.2.1.0
   8-methyl-3-hydroxy-decanoyl-ACP -> H2O + 8-methyl-trans-dec-2-enoyl-ACP  (cytosol)

110. 8-methyl-trans-dec-2-enoyl-ACP:NADP+ oxidoreductase (A-specific) (rxn05370_c0), EC 1.3.1.0
   NADPH + H+ + 8-methyl-trans-dec-2-enoyl-ACP -> NADP + 8-methyl-decanoyl-ACP  (cytosol)
   Genes: BI355_RS11140

111. 8-methyl-decanoyl-ACP:malonyl-[acyl-carrier-protein] C-acyltransferase (decarboxylating) (rxn05371_c0), EC 2.3.1.0
   Malonyl-acyl-carrierprotein- + 8-methyl-decanoyl-ACP -> CO2 + ACP + 10-methyl-3-oxo-dodecanoyl-ACP  (cytosol)

112. 10-methyl-3-oxo-dodecanoyl-ACP:NADP+ oxidoreductase (rxn05372_c0), EC 1.1.1.0
   NADPH + H+ + 10-methyl-3-oxo-dodecanoyl-ACP -> NADP + 10-methyl-3-hydroxy-dodecanoyl-ACP  (cytosol)

113. 10-methyl-3-hydroxy-dodecanoyl-ACP hydro-lyase (rxn05373_c0), EC 4.2.1.0
   10-methyl-3-hydroxy-dodecanoyl-ACP -> H2O + 10-methyl-trans-dodec-2-enoyl-ACP  (cytosol)

114. 10-methyl-trans-dodec-2-enoyl-ACP:NADP+ oxidoreductase (A-specific) (rxn05374_c0), EC 1.3.1.0
   NADPH + H+ + 10-methyl-trans-dodec-2-enoyl-ACP -> NADP + 10-methyl-dodecanoyl-ACP  (cytosol)
   Genes: BI355_RS11140

115. 10-methyl-dodecanoyl-ACP:malonyl-[acyl-carrier-protein] C-acyltransferase (decarboxylating) (rxn05375_c0), EC 2.3.1.0
   Malonyl-acyl-carrierprotein- + 10-methyl-dodecanoyl-ACP -> CO2 + ACP + 12-methyl-3-oxo-tetra-decanoyl-ACP  (cytosol)

116. 12-methyl-3-oxo-tetra-decanoyl-ACP:NADP+ oxidoreductase (rxn05376_c0), EC 1.1.1.0
   NADPH + H+ + 12-methyl-3-oxo-tetra-decanoyl-ACP -> NADP + 12-methyl-3-hydroxy-tetra-decanoyl-ACP  (cytosol)

117. 12-methyl-3-hydroxy-tetra-decanoyl-ACP hydro-lyase (rxn05377_c0), EC 4.2.1.0
   12-methyl-3-hydroxy-tetra-decanoyl-ACP -> H2O + 12-methyl-trans-tetra-dec-2-enoyl-ACP  (cytosol)

118. 12-methyl-trans-tetra-dec-2-enoyl-ACP:NADP+ oxidoreductase (A-specific) (rxn05378_c0), EC 1.3.1.0
   NADPH + H+ + 12-methyl-trans-tetra-dec-2-enoyl-ACP -> NADP + 12-methyl-tetra-decanoyl-ACP  (cytosol)
   Genes: BI355_RS11140

119. 12-methyl-tetra-decanoyl-ACP:malonyl-[acyl-carrier-protein] C-acyltransferase (decarboxylating) (rxn05379_c0), EC 2.3.1.0
   Malonyl-acyl-carrierprotein- + 12-methyl-tetra-decanoyl-ACP -> CO2 + ACP + 14-methyl-3-oxo-hexa-decanoyl-ACP  (cytosol)

120. 14-methyl-3-oxo-hexa-decanoyl-ACP:NADP+ oxidoreductase (rxn05380_c0), EC 1.1.1.0
   NADPH + H+ + 14-methyl-3-oxo-hexa-decanoyl-ACP -> NADP + 14-methyl-3-hydroxy-hexa-decanoyl-ACP  (cytosol)

121. 14-methyl-3-hydroxy-hexa-decanoyl-ACP hydro-lyase (rxn05381_c0), EC 4.2.1.0
   14-methyl-3-hydroxy-hexa-decanoyl-ACP -> H2O + 14-methyl-trans-hexa-dec-2-enoyl-ACP  (cytosol)

122. 14-methyl-trans-hexa-dec-2-enoyl-ACP:NADP+ oxidoreductase (A-specific) (rxn05382_c0), EC 1.3.1.0
   NADPH + H+ + 14-methyl-trans-hexa-dec-2-enoyl-ACP -> NADP + 14-methyl-hexa-decanoyl-ACP  (cytosol)
   Genes: BI355_RS11140

123. DNA replication (rxn13783_c0)
   -> DNA replication  (cytosol)
   Genes: BI355_RS08630 and BI355_RS11075 and BI355_RS02640 and BI355_RS04275 and BI355_RS05210 and BI355_RS04565 and BI355_RS05550 and BI355_RS02670 and BI355_RS11070 and BI355_RS11060 and BI355_RS04385 and BI355_RS03960 and BI355_RS05545 and BI355_RS11090 and BI355_RS08635 and BI355_RS05830 and BI355_RS05765 and BI355_RS06295 and BI355_RS05715 and BI355_RS00005 and BI355_RS05760 and BI355_RS05610

124. aminopeptidase (rxn12637_c0), EC 3.4.13.18
   H2O + gly-asp-L <-> Glycine + L-Aspartate  (cytosol)
   Genes: BI355_RS05890 and BI355_RS08460

125. Gly-Phe aminopeptidase (rxn12846_c0), EC 3.4.11.2
   H2O + Gly-Phe <-> Glycine + L-Phenylalanine  (cytosol)
   Genes: BI355_RS05890 and BI355_RS08460

126. aminopeptidase (rxn12641_c0), EC 3.4.13.18
   H2O + L-alanylglycine <-> Glycine + L-Alanine  (cytosol)
   Genes: BI355_RS05890 and BI355_RS08460

127. Gly-Try aminopeptidase (rxn12847_c0), EC 3.4.11.2
   H2O + Gly-Tyr <-> Glycine + L-Tyrosine  (cytosol)
   Genes: BI355_RS05890 and BI355_RS08460

128. aminopeptidase (rxn12646_c0), EC 3.4.13.18
   H2O + Gly-Gln <-> Glycine + L-Glutamine  (cytosol)
   Genes: BI355_RS05890 and BI355_RS08460

129. Gly-Cys aminopeptidase (rxn12844_c0), EC 3.4.11.2
   H2O + Gly-Cys <-> Glycine + L-Cysteine  (cytosol)
   Genes: BI355_RS05890 and BI355_RS08460

130. methionyl aminopeptidase (rxn12634_c0)
   H2O + gly-glu-L <-> L-Glutamate + Glycine  (cytosol)
   Genes: BI355_RS05890 and BI355_RS08460

131. 10-Formyltetrahydrofolate:L-glutamate ligase (ADP-forming) (rxn01210_c0), EC 6.3.2.12, 6.3.2.17
   ATP + L-Glutamate + 10-Formyltetrahydrofolate -> ADP + Phosphate + H+ + 10-Formyl-THF-L-glutamate  (cytosol)
   Genes: BI355_RS06565

132. methionyl aminopeptidase (rxn12640_c0)
   H2O + ala-L-glu-L <-> L-Glutamate + L-Alanine  (cytosol)
   Genes: BI355_RS05890 and BI355_RS08460

133. 4-Hydroxy-L-glutamate:2-oxoglutarate aminotransferase (rxn02339_c0), EC 2.6.1.23
   2-Oxoglutarate + 4-Hydroxy-L-glutamate <-> L-Glutamate + 4-Hydroxy-2-oxoglutarate  (cytosol)
   Genes: BI355_RS07360 and BI355_RS08735 and BI355_RS07885 and BI355_RS03805

134. methionyl aminopeptidase (rxn12644_c0)
   H2O + ala-L-Thr-L <-> L-Alanine + L-Threonine  (cytosol)
   Genes: BI355_RS05890 and BI355_RS08460

135. aminopeptidase (rxn12639_c0), EC 3.4.13.18
   H2O + Ala-Gln <-> L-Alanine + L-Glutamine  (cytosol)
   Genes: BI355_RS05890 and BI355_RS08460

136. aminopeptidase (rxn12633_c0), EC 3.4.13.18
   H2O + ala-L-asp-L <-> L-Alanine + L-Aspartate  (cytosol)
   Genes: BI355_RS05890 and BI355_RS08460

137. aminopeptidase (rxn12642_c0), EC 3.4.13.18
   H2O + Ala-His <-> L-Alanine + L-Histidine  (cytosol)
   Genes: BI355_RS05890 and BI355_RS08460

138. methionyl aminopeptidase (rxn12636_c0)
   H2O + H+ + met-L-ala-L <-> L-Alanine + L-Methionine  (cytosol)
   Genes: BI355_RS05890 and BI355_RS08460

139. aminopeptidase (rxn12635_c0), EC 3.4.13.18
   H2O + Gly-Met <-> Glycine + L-Methionine  (cytosol)
   Genes: BI355_RS05890 and BI355_RS08460

140. Gly-Leu aminopeptidase (rxn12845_c0), EC 3.4.11.2
   H2O + Gly-Leu <-> Glycine + L-Leucine  (cytosol)
   Genes: BI355_RS05890 and BI355_RS08460

141. methionyl aminopeptidase (rxn12645_c0)
   H2O + gly-asn-L <-> Glycine + L-Asparagine  (cytosol)
   Genes: BI355_RS05890 and BI355_RS08460

142. para-aminobenzoate synthetase component II (rxn11258_c0)
   L-Glutamine + Chorismate -> Pyruvate + L-Glutamate + H+ + ABEE  (cytosol)

143. 2-Acetolactate pyruvate-lyase (carboxylating) (rxn02185_c0), EC 2.2.1.6
   TPP + ALCTT <-> Pyruvate + 2-Hydroxyethyl-ThPP  (cytosol)
   Genes: BI355_RS09005

144. (S)-2-Aceto-2-hydroxybutanoate pyruvate-lyase (carboxylating) (rxn03194_c0), EC 2.2.1.6
   2-Oxobutyrate + 2-Hydroxyethyl-ThPP -> TPP + 2-Aceto-2-hydroxybutanoate  (cytosol)

145. isopentadecanoyl-lipoteichoic acid synthesis (n=24), linked, glucose substituted (rxn10304_c0), EC 2.4.1.52
   24 UDP-glucose + Isopentadecanoyllipoteichoic acid (n=24), linked, unsubstituted <-> 24 UDP + Isopentadecanoyllipoteichoic acid (n=24), linked, glucose substituted  (cytosol)
   Genes: BI355_RS08750

146. myristoyl-lipoteichoic acid synthesis (n=24), unlinked, D-alanine substituted (rxn10317_c0)
   24 ATP + 24 D-Alanine + Myristoyllipoteichoic acid (n=24), linked, unsubstituted -> 24 PPi + 24 AMP + 50 H+ + Myristoyllipoteichoic acid (n=24), linked, D-alanine substituted  (cytosol)
   Genes: BI355_RS01530

147. 14-methyl-trans-pentadec-2-enoyl-ACP:NADP+ oxidoreductase (A-specific) (rxn05432_c0), EC 1.3.1.0
   NADPH + H+ + 14-methyl-trans-pentadec-2-enoyl-ACP -> NADP + 14-methyl-pentadecanoyl-ACP  (cytosol)
   Genes: BI355_RS11140

148. 10-methyl-trans-undec-2-enoyl-ACP:NADP+ oxidoreductase (A-specific) (rxn05424_c0), EC 1.3.1.0
   NADPH + H+ + 10-methyl-trans-undec-2-enoyl-ACP -> NADP + 10-methyl-undecanoyl-ACP  (cytosol)
   Genes: BI355_RS11140

149. 2-Acetolactate carboxy-lyase (rxn02113_c0), EC 4.1.1.5
   H+ + ALCTT -> CO2 + ACTN  (cytosol)
   Genes: BI355_RS09010

150. NAD kinase (dTTP) (rxn10060_c0), EC 2.7.1.23
   NAD + TTP <-> NADP + H+ + dTDP  (cytosol)
   Genes: BI355_RS07950

151. palmitoyl-lipoteichoic acid synthesis (n=24), linked, N-acetylglucosamine substituted (rxn10307_c0), EC 2.7.8.-
   24 UDP-N-acetylglucosamine + Palmitoyllipoteichoic acid (n=24), linked, unsubstituted <-> 24 UDP + Palmitoyllipoteichoic acid (n=24), linked, N-acetyl-D-glucosamine  (cytosol)
   Genes: BI355_RS07800

152. methionyl aminopeptidase (rxn12638_c0)
   H2O + gly-pro-L -> Glycine + L-Proline  (cytosol)
   Genes: BI355_RS05890 and BI355_RS08460

153. FACOAL150(anteiso) (rxn05248_c0), EC 6.2.1.3
   ATP + CoA + fa4 -> PPi + AMP + fa4coa  (cytosol)
   Genes: BI355_RS09845 and BI355_RS09320 and BI355_RS09805

154. 8-methyl-trans-non-2-enoyl-ACP:NADP+ oxidoreductase (A-specific) (rxn05420_c0), EC 1.3.1.0
   NADPH + H+ + 8-methyl-trans-non-2-enoyl-ACP -> NADP + 8-methyl-nonanoyl-ACP  (cytosol)
   Genes: BI355_RS11140

155. 6-methyl-trans-hept-2-enoyl-ACP:NADP+ oxidoreductase (A-specific) (rxn05416_c0), EC 1.3.1.0
   NADPH + H+ + 6-methyl-trans-hept-2-enoyl-ACP -> NADP + 6-methyl-heptanoyl-ACP  (cytosol)
   Genes: BI355_RS11140

156. anteisopentadecanoyl-lipoteichoic acid synthesis (n=24), linked, N-acetylglucosamine substituted (rxn10314_c0), EC 2.7.8.-
   24 UDP-N-acetylglucosamine + Anteisopentadecanoyllipoteichoic acid (n=24), linked, unsubstituted <-> 24 UDP + Anteisopentadecanoyllipoteichoic acid (n=24), linked, N-acetyl-D-glucosamine  (cytosol)
   Genes: BI355_RS07800

157. NCAIR synthetase and NCAIR mutase (rxn05229_c0)
   ATP + H2CO3 + AIR -> ADP + Phosphate + H+ + 5'-Phosphoribosyl-4-carboxy-5-aminoimidazole  (cytosol)
   Genes: BI355_RS04455 and BI355_RS04460 and BI355_RS08645

158. isopentadecanoyl-lipoteichoic acid synthesis (n=24), unlinked, D-alanine substituted (rxn10322_c0)
   24 ATP + 24 D-Alanine + Isopentadecanoyllipoteichoic acid (n=24), linked, unsubstituted -> 24 PPi + 24 AMP + 48 H+ + Isopentadecanoyllipoteichoic acid (n=24), linked, D-alanine substituted  (cytosol)
   Genes: BI355_RS01530

159. guanylate kinase (GMP:dATP) (rxn09562_c0)
   H+ + dATP + GMP <-> GDP + dADP  (cytosol)
   Genes: BI355_RS10880 and BI355_RS04265

160. Isomaltose 6-alpha-D-glucanohydrolase (rxn01259_c0), EC 3.2.1.10
   H2O + Brachiose -> 2 D-Glucose  (cytosol)
   Genes: BI355_RS04785 and BI355_RS00510

161. beta-glucosidase (methyl-alpha-D-glucoside) (rxn09978_c0), EC 3.2.1.21
   H2O + alpha-Methyl-D-glucoside <-> D-Glucose + Methanol  (cytosol)
   Genes: BI355_RS03600

162. beta-glucosidase (rxn09979_c0), EC 3.2.1.21
   H2O + beta-Methylglucoside <-> D-Glucose + Methanol  (cytosol)
   Genes: BI355_RS03600

163. RNA transcription (rxn13784_c0)
   -> RNA transcription  (cytosol)
   Genes: BI355_RS00800 and BI355_RS02190 and BI355_RS00015 and BI355_RS04380 and BI355_RS05675 and BI355_RS04575 and BI355_RS02015 and BI355_RS02020 and BI355_RS04415 and BI355_RS00805 and BI355_RS05215

164. isotetradecanoyl-lipoteichoic acid synthesis (n=24), unlinked, D-alanine substituted (rxn10321_c0)
   24 ATP + 24 D-Alanine + Isotetradecanoyllipoteichoic acid (n=24), linked, unsubstituted -> 24 PPi + 24 AMP + 48 H+ + Isotetradecanoyllipoteichoic acid (n=24), linked, D-alanine substituted  (cytosol)
   Genes: BI355_RS01530

165. aminopeptidase (rxn12643_c0), EC 3.4.13.18
   H2O + Ala-Leu -> L-Alanine + L-Leucine  (cytosol)
   Genes: BI355_RS05890 and BI355_RS08460

166. myristoyl-lipoteichoic acid synthesis (n=24), linked, glucose substituted (rxn10299_c0), EC 2.4.1.52
   24 UDP-glucose + Myristoyllipoteichoic acid (n=24), linked, unsubstituted <-> 24 UDP + Myristoyllipoteichoic acid (n=24), linked, glucose substituted  (cytosol)
   Genes: BI355_RS08750

167. FACOAL170(anteiso) (rxn05251_c0), EC 6.2.1.3
   ATP + CoA + fa12 -> PPi + AMP + fa12coa  (cytosol)
   Genes: BI355_RS09845 and BI355_RS09320 and BI355_RS09805

168. Protein biosynthesis (rxn13782_c0)
   -> Protein biosynthesis  (cytosol)
   Genes: BI355_RS02120 and BI355_RS04525 and BI355_RS05200 and BI355_RS00010 and BI355_RS06590 and BI355_RS04280 and BI355_RS05130 and BI355_RS01505 and BI355_RS01985 and BI355_RS07285 and BI355_RS02110 and BI355_RS05160 and BI355_RS02185 and BI355_RS03815 and BI355_RS07000 and BI355_RS02085 and BI355_RS02605 and BI355_RS03995 and BI355_RS01885 and BI355_RS08620 and BI355_RS04090 and BI355_RS02145 and BI355_RS08610 and BI355_RS02070 and BI355_RS02130 and BI355_RS02615 and BI355_RS02175 and BI355_RS02865 and BI355_RS02115 and BI355_RS06280 and BI355_RS02035 and BI355_RS02040 and BI355_RS04200 and BI355_RS05125 and BI355_RS03965 and BI355_RS02075 and BI355_RS06450 and BI355_RS02585 and BI355_RS02155 and BI355_RS01960 and BI355_RS02095 and BI355_RS06275 and BI355_RS02140 and BI355_RS01770 and BI355_RS02560 and BI355_RS02225 and BI355_RS02105 and BI355_RS02610 and BI355_RS02565 and BI355_RS11035 and BI355_RS05845 and BI355_RS06570 and BI355_RS06235 and BI355_RS08835 and BI355_RS02060 and BI355_RS11065 and BI355_RS02125 and BI355_RS02135 and BI355_RS02100 and BI355_RS11055 and BI355_RS02195 and BI355_RS02220 and BI355_RS01705 and BI355_RS02180 and BI355_RS05205 and BI355_RS04420 and BI355_RS02055 and BI355_RS02080 and BI355_RS02065 and BI355_RS02150 and BI355_RS03990 and BI355_RS04085 and BI355_RS02275 and BI355_RS04115 and BI355_RS08615 and BI355_RS02090 and BI355_RS04350 and BI355_RS04210 and BI355_RS04405

169. Octodecanoyl-ACP:NADP+ oxidoreductase (A-specific) (rxn05463_c0), EC 1.3.1.0
   NADPH + H+ + trans-Octodec-2-enoyl-ACP -> NADP + Octodecanoyl-ACP  (cytosol)
   Genes: BI355_RS11140

170. palmitoyl-lipoteichoic acid synthesis (n=24), unlinked, D-alanine substituted (rxn10316_c0)
   24 ATP + 24 D-Alanine + Palmitoyllipoteichoic acid (n=24), linked, unsubstituted -> 24 PPi + 24 AMP + 48 H+ + Palmitoyllipoteichoic acid (n=24), linked, D-alanine substituted  (cytosol)
   Genes: BI355_RS01530

171. 4-methyl-trans-pent-2-enoyl-ACP:NADP+ oxidoreductase (A-specific) (rxn05412_c0), EC 1.3.1.0
   NADPH + H+ + 4-methyl-trans-pent-2-enoyl-ACP -> NADP + 4-methyl-pentanoyl-ACP  (cytosol)
   Genes: BI355_RS11140

172. 12-methyl-trans-tridec-2-enoyl-ACP:NADP+ oxidoreductase (A-specific) (rxn05428_c0), EC 1.3.1.0
   NADPH + H+ + 12-methyl-trans-tridec-2-enoyl-ACP -> NADP + 12-methyl-tridecanoyl-ACP  (cytosol)
   Genes: BI355_RS11140

173. isohexadecanoyl-lipoteichoic acid synthesis (n=24), unlinked, D-alanine substituted (rxn10324_c0)
   24 ATP + 24 D-Alanine + Isohexadecanoyllipoteichoic acid (n=24), linked, unsubstituted -> 24 PPi + 24 AMP + 48 H+ + Isohexadecanoyllipoteichoic acid (n=24), linked, D-alanine substituted  (cytosol)
   Genes: BI355_RS01530

174. Maltodextrin glucosidase (dextrin) (rxn09989_c0)
   5 H2O + Dextrin -> 6 D-Glucose  (cytosol)
   Genes: BI355_RS04785 and BI355_RS00510

175. anteisopentadecanoyl-lipoteichoic acid synthesis (n=24), linked, glucose substituted (rxn10305_c0), EC 2.4.1.52
   24 UDP-glucose + Anteisopentadecanoyllipoteichoic acid (n=24), linked, unsubstituted <-> 24 UDP + Anteisopentadecanoyllipoteichoic acid (n=24), linked, glucose substituted  (cytosol)
   Genes: BI355_RS08750

176. ATP:D-fructose 6-phosphotransferase (rxn00547_c0), EC 2.7.1.1, 2.7.1.4
   ATP + D-Fructose <-> ADP + H+ + D-fructose-6-phosphate  (cytosol)
   Genes: BI355_RS00375

177. D-mannose-6-phosphate aldose-ketose-isomerase (rxn00559_c0), EC 5.3.1.8
   D-mannose-6-phosphate <-> D-fructose-6-phosphate  (cytosol)
   Genes: BI355_RS02740

178. D-glucose-6-phosphate aldose-ketose-isomerase (rxn00558_c0), EC 5.3.1.9
   D-glucose-6-phosphate <-> D-fructose-6-phosphate  (cytosol)
   Genes: BI355_RS03665

179. citrate oxaloacetate-lyase (forming acetate from the pro-S carboxymethyl group of citrate) (rxn00265_c0), EC 4.1.3.6
   Citrate <-> Acetate + Oxaloacetate  (cytosol)
   Genes: BI355_RS08170 or BI355_RS08165 or BI355_RS08175

180. isopentadecanoyl-lipoteichoic acid synthesis (n=24), linked, N-acetylglucosamine substituted (rxn10313_c0), EC 2.7.8.-
   24 UDP-N-acetylglucosamine + Isopentadecanoyllipoteichoic acid (n=24), linked, unsubstituted <-> 24 UDP + Isopentadecanoyllipoteichoic acid (n=24), linked, N-acetyl-D-glucosamine  (cytosol)
   Genes: BI355_RS07800

181. rxn04132 (rxn04132_c0)
   H2O + 5-Hydroxyisourate -> CO2 + H+ + (R)-Allantoin  (cytosol)

182. anteisopentadecanoyl-lipoteichoic acid synthesis (n=24), unlinked, D-alanine substituted (rxn10323_c0)
   24 ATP + 24 D-Alanine + Anteisopentadecanoyllipoteichoic acid (n=24), linked, unsubstituted -> 24 PPi + 24 AMP + 47 H+ + Anteisopentadecanoyllipoteichoic acid (n=24), linked, D-alanine substituted  (cytosol)
   Genes: BI355_RS01530

183. FACOAL140(ISO) (rxn05247_c0), EC 6.2.1.3
   ATP + CoA + fa1 -> PPi + AMP + fa1coa  (cytosol)
   Genes: BI355_RS09845 and BI355_RS09320 and BI355_RS09805

184. isotetradecanoyl-lipoteichoic acid synthesis (n=24), linked, glucose substituted (rxn10303_c0), EC 2.4.1.52
   24 UDP-glucose + Isotetradecanoyllipoteichoic acid (n=24), linked, unsubstituted <-> 24 UDP + Isotetradecanoyllipoteichoic acid (n=24), linked, glucose substituted  (cytosol)
   Genes: BI355_RS08750

185. malonate carboxy-lyase (biotin-independent/biotin-dependent) (rxn12206_c0), EC 4.1.1.88, 4.1.1.89
   H+ + Malonate -> CO2 + Acetate  (cytosol)
   Genes: BI355_RS07605 and BI355_RS07610 and BI355_RS07600

186. glycerol-3-phosphate: acyl-coa acyltransferase (16:0) (rxn10202_c0), EC 2.3.1.15
   H+ + Glycerol-3-phosphate + Palmitoyl-CoA -> CoA + 1-hexadecanoyl-sn-glycerol 3-phosphate  (cytosol)
   Genes: BI355_RS05555 and BI355_RS04370

187. palmitoyl-1-acylglycerol-3-phosphate O-acyltransferase (rxn10211_c0), EC 2.3.1.51
   Palmitoyl-CoA + 1-hexadecanoyl-sn-glycerol 3-phosphate -> CoA + 1,2-dihexadecanoyl-sn-glycerol 3-phosphate  (cytosol)
   Genes: BI355_RS04510

188. FACOAL170(ISO) (rxn05252_c0), EC 6.2.1.3
   ATP + CoA + fa11 -> PPi + AMP + fa11coa  (cytosol)
   Genes: BI355_RS09845 and BI355_RS09320 and BI355_RS09805

189. isohexadecanoyl-lipoteichoic acid synthesis (n=24), linked, glucose substituted (rxn10306_c0), EC 2.4.1.52
   24 UDP-glucose + Isohexadecanoyllipoteichoic acid (n=24), linked, unsubstituted <-> 24 UDP + Isohexadecanoyllipoteichoic acid (n=24), linked, glucose substituted  (cytosol)
   Genes: BI355_RS08750

190. FACOAL150(ISO) (rxn05249_c0), EC 6.2.1.3
   ATP + CoA + fa3 -> PPi + AMP + fa3coa  (cytosol)
   Genes: BI355_RS09845 and BI355_RS09320 and BI355_RS09805

191. Dihydrolipoamide:NAD+ oxidoreductase (rxn01241_c0), EC 1.8.1.4
   NAD + Dihydrolipoamide <-> NADH + H+ + Lipoamide  (cytosol)
   Genes: BI355_RS06355 or BI355_RS11425

192. isohexadecanoyl-lipoteichoic acid synthesis (n=24), linked, N-acetylglucosamine substituted (rxn10315_c0), EC 2.7.8.-
   24 UDP-N-acetylglucosamine + Isohexadecanoyllipoteichoic acid (n=24), linked, unsubstituted <-> 24 UDP + Isohexadecanoyllipoteichoic acid (n=24), linked, N-acetyl-D-glucosamine  (cytosol)
   Genes: BI355_RS07800

193. 6-phospho-beta-D-glucosyl-(1->4)-D-glucose 6-phosphoglucohydrolase (rxn00608_c0), EC 3.2.1.86
   H2O + cellobiose 6-phoshate -> D-Glucose + D-glucose-6-phosphate  (cytosol)
   Genes: BI355_RS06115 and BI355_RS10390 and BI355_RS03615 and BI355_RS06120 and BI355_RS01315 and BI355_RS10120

194. rxn04133 (rxn04133_c0)
   H2O + 5-Hydroxyisourate -> CO2 + H+ + Allantoin  (cytosol)

195. myristoyl-lipoteichoic acid synthesis (n=24), linked, N-acetylglucosamine substituted (rxn10308_c0), EC 2.7.8.-
   24 UDP-N-acetylglucosamine + Myristoyllipoteichoic acid (n=24), linked, unsubstituted <-> 24 UDP + Myristoyllipoteichoic acid (n=24), linked, N-acetyl-D-glucosamine  (cytosol)
   Genes: BI355_RS07800

196. isotetradecanoyl-lipoteichoic acid synthesis (n=24), linked, N-acetylglucosamine substituted (rxn10312_c0), EC 2.7.8.-
   24 UDP-N-acetylglucosamine + Isotetradecanoyllipoteichoic acid (n=24), linked, unsubstituted <-> 24 UDP + Isotetradecanoyllipoteichoic acid (n=24), linked, N-acetyl-D-glucosamine  (cytosol)
   Genes: BI355_RS07800

197. rxn12008 (rxn12008_c0), EC 2.5.1.-
   Isopentenyldiphosphate + all-trans-Heptaprenyl diphosphate -> PPi + H+ + Farnesylfarnesylgeraniol  (cytosol)

198. AKO (rxn11004_c0)
   CO2 + Succinate + FADH2 -> H2O + FAD + 2-Oxoglutarate + H+  (cytosol)

199. Uridine triphosphate:AMP phosphotransferase (rxn00118_c0), EC 2.7.4.10
   ADP + UDP -> AMP + UTP + H+  (cytosol)

200. 4-hydroxy-benzyl-alcohol dehydrogenase (rxn12239_c0)
   NAD + 4-Hydroxy-benzylalcohol -> NADH + H+ + p-Hydroxybenzaldehyde  (cytosol)

201. TECA4S (rxn10197_c0)
   H2O + 30 UDP-glucose + 30 UDP-N-acetyl-D-galactosamine -> 30 UDP + 30 H+ + 30 UMP + tcam  (cytosol)

202. 2-octaprenylphenol hydroxylase (rxn12225_c0)
   O2 + 2 2-Octaprenylphenol -> 2 2-Octaprenyl-6-hydroxyphenol  (cytosol)

203. CDP-glycerol:poly(glycerophosphate) glycerophosphotransferase (rxn10192_c0), EC 2.7.8.12
   45 CDPglycerol + N-Acetyl-beta-D-mannosaminyl-1,4-N-acetyl-D- glucosaminyldiphosphoundecaprenol -> 45 CMP + 45 H+ + Prenol-45n teichoic acid  (cytosol)

204. Poly(glycerol-phosphate) alpha-glucosyltransferase (rxn10193_c0), EC 2.4.1.52
   45 UDP-glucose + Prenol-45n teichoic acid <-> 45 UDP + Prenol-45n teichoic acid-glucose substituted  (cytosol)
   Genes: BI355_RS08750

205. D-alanine-poly(phosphoribitol) ligase (rxn10191_c0), EC 6.1.1.13
   45 ATP + 45 D-Alanine + Prenol-45n teichoic acid -> 45 PPi + 45 AMP + 90 H+ + Prenol-45n teichoic acid-alanine substituted  (cytosol)
   Genes: BI355_RS01520 and BI355_RS01525 and BI355_RS01515 and BI355_RS01530

206. Ethanolamine:oxygen oxidoreductase (deaminating) (rxn01072_c0), EC 1.4.3.8
   NH3 + H2O2 + Glycolaldehyde -> H2O + O2 + Aminoethanol  (cytosol)

207. Adenosine 3',5'-bisphosphate 3'-phosphohydrolase (rxn00137_c0), EC 3.1.3.7
   H2O + Adenosine 3-5-bisphosphate -> Phosphate + AMP  (cytosol)

208. stearoyl-UDP-glucosyltransferase (monoglucosyl) (rxn10282_c0)
   UDP-glucose + 1,2-Diacyl-sn-glycerol dioctadecanoyl -> UDP + Monoglucosyl-1,2 distearoylglycerol  (cytosol)

209. stearoyl-UDP-glucosyltransferase (diglucosyl) (rxn10273_c0)
   UDP-glucose + Monoglucosyl-1,2 distearoylglycerol -> UDP + Diglucosyl-1,2 distearoylglycerol  (cytosol)

210. stearoyl-lipoteichoic acid synthesis (n=24), linked, unsubstituted (rxn10291_c0), EC 2.7.8.12
   24 CDPglycerol + Diglucosyl-1,2 distearoylglycerol -> 24 CMP + 24 H+ + Stearoyllipoteichoic acid (n=24), linked, unsubstituted  (cytosol)

211. stearoyl-lipoteichoic acid synthesis (n=24), linked, N-acetylglucosamine substituted (rxn10309_c0), EC 2.7.8.-
   24 UDP-N-acetylglucosamine + Stearoyllipoteichoic acid (n=24), linked, unsubstituted <-> 24 UDP + Stearoyllipoteichoic acid (n=24), linked, N-acetyl-D-glucosamine  (cytosol)
   Genes: BI355_RS07800

212. stearoyl-lipoteichoic acid synthesis (n=24), linked, glucose substituted (rxn10300_c0), EC 2.4.1.52
   24 UDP-glucose + Stearoyllipoteichoic acid (n=24), linked, unsubstituted <-> 24 UDP + Stearoyllipoteichoic acid (n=24), linked, glucose substituted  (cytosol)
   Genes: BI355_RS08750

213. stearoyl-lipoteichoic acid synthesis (n=24), unlinked, D-alanine substituted (rxn10318_c0)
   24 ATP + 24 D-Alanine + Stearoyllipoteichoic acid (n=24), linked, unsubstituted -> 24 PPi + 24 AMP + 48 H+ + Stearoyllipoteichoic acid (n=24), linked, D-alanine substituted  (cytosol)
   Genes: BI355_RS01530

214. 2-octaprenyl-6-methoxyphenol hydroxylase (rxn12224_c0)
   O2 + 2-Octaprenyl-6-methoxyphenol -> H2O + 2-Octaprenyl-6-methoxy-1,4-benzoquinone  (cytosol)

215. peptide-methionine:thioredoxin-disulfide S-oxidoreductase (rxn07438_c0), EC 1.8.4.12
   H2O + trdox + Peptide-L-methionine <-> trdrd + Peptide-L-methionine (R)-S-oxide  (cytosol)
   Genes: BI355_RS05135

216. hydrogen peroxide reductase (thioredoxin) (rxn09296_c0), EC 1.11.1.-
   H2O2 + trdrd -> 2 H2O + trdox  (cytosol)
   Genes: BI355_RS02895 and BI355_RS09740

217. S-Adenosyl-L-methionine hydrolase (rxn00125_c0), EC 3.3.1.2
   H+ + 5-Methylthioadenosine + L-Homoserine -> H2O + S-Adenosyl-L-methionine  (cytosol)

218. Spermidine synthase (rxn13085_c0)
   S-Adenosyl-L-methionine + Putrescine -> CO2 + 5-Methylthioadenosine + Spermidine  (cytosol)

219. S-Adenosyl-L-methionine:tRNA (uracil-5-)-methyltransferase (rxn11951_c0), EC 2.1.1.35
   S-Adenosyl-homocysteine + H+ + tRNA TpsiC -> S-Adenosyl-L-methionine + tRNA UpsiC  (cytosol)

220. 5,10-Methylenetetrahydrofolate:tRNA-UpsiC (uracil-5-)-methyltransferase (rxn06459_c0), EC 2.1.1.74
   5-10-Methylenetetrahydrofolate + FADH2 + tRNA UpsiC -> FAD + H+ + Tetrahydrofolate + tRNA TpsiC  (cytosol)